bin26_SPAdes_re-assembly_contigs.fa_assembly.RAST.mdl (vicru93/Community-scale-metabolic-modelling-in-AD): Amino sugar and nucleotide sugar metabolism
Organism: an organism or community that the file does not name
11 reactions and 12 genes.
The model file names no subsystems; reactions are grouped by the subsystem or pathway that their identifiers have in BiGG, VMH, KEGG or MetaCyc, so a group may be only a fragment of its pathway.

1. D-glucosamine-6-phosphate aminohydrolase (ketol isomerizing), EC 3.5.99.6
   H2O + D-Glucosamine phosphate => NH3 + D-fructose-6-phosphate  (cytosol)
   Genes: bin26_SPAdes_re-assembly_contigs.fa_assembly.RAST.CDS.172

2. UDP-N-acetylmuramate:NADP+ oxidoreductase, EC 1.1.1.158, 1.3.1.98
   NADP + UDP-MurNAc <=> NADPH + H+ + UDP-N-acetylglucosamine enolpyruvate  (cytosol)
   Genes: (bin26_SPAdes_re-assembly_contigs.fa_assembly.RAST.CDS.1413 and bin26_SPAdes_re-assembly_contigs.fa_assembly.RAST.CDS.1413_mRNA) or bin26_SPAdes_re-assembly_contigs.fa_assembly.RAST.CDS.1413

3. N-Acetyl-D-glucosamine-6-phosphate amidohydrolase, EC 3.5.1.25
   Acetate + D-Glucosamine phosphate => H2O + N-Acetyl-D-glucosamine 6-phosphate  (cytosol)

4. N-Acetyl-D-glucosamine 1-phosphate 1,6-phosphomutase, EC 5.4.2.3
   N-Acetyl-D-glucosamine 6-phosphate => N-Acetyl-D-glucosamine1-phosphate  (cytosol)

5. UTP:N-acetyl-alpha-D-glucosamine-1-phosphate uridylyltransferase, EC 2.7.7.23
   UTP + N-Acetyl-D-glucosamine1-phosphate => PPi + UDP-N-acetylglucosamine  (cytosol)

6. UDP-N-acetyl-D-glucosamine 2-epimerase, EC 3.2.1.183, 5.1.3.14
   H2O + UDP-N-acetylglucosamine => UDP + N-Acetyl-D-mannosamine  (cytosol)
   Genes: bin26_SPAdes_re-assembly_contigs.fa_assembly.RAST.CDS.2103 and bin26_SPAdes_re-assembly_contigs.fa_assembly.RAST.CDS.2103_mRNA

7. phosphoenolpyruvate:N-acetyl-D-mannosamine C-(1-carboxyvinyl)transferase (phosphate-hydrolysing, 2-carboxy-2-oxoethyl-forming), EC 4.1.3.19, 2.5.1.56
   H2O + Phosphoenolpyruvate + N-Acetyl-D-mannosamine => Phosphate + Neu5Ac  (cytosol)
   Genes: bin26_SPAdes_re-assembly_contigs.fa_assembly.RAST.CDS.74

8. CTP:N-acetylneuraminate cytidylyltransferase, EC 2.7.7.43
   CTP + Neu5Ac => PPi + H+ + CMP-N-acetylneuraminate  (cytosol)
   Genes: bin26_SPAdes_re-assembly_contigs.fa_assembly.RAST.CDS.1541_mRNA and bin26_SPAdes_re-assembly_contigs.fa_assembly.RAST.CDS.1541

9. UDP-N-acetyl-D-glucosamine 2-epimerase, EC 5.1.3.14
   UDP-N-acetylglucosamine <=> UDP-N-acetyl-D-mannosamine  (cytosol)
   Genes: bin26_SPAdes_re-assembly_contigs.fa_assembly.RAST.CDS.2103 and bin26_SPAdes_re-assembly_contigs.fa_assembly.RAST.CDS.2103_mRNA

10. Phosphoenolpyruvate:UDP-N-acetyl-D-glucosamine 1-carboxyvinyl-transferase, EC 2.5.1.7
   UDP-N-acetylglucosamine + Phosphoenolpyruvate => Phosphate + UDP-N-acetylglucosamine enolpyruvate  (cytosol)
   Genes: bin26_SPAdes_re-assembly_contigs.fa_assembly.RAST.CDS.162 and bin26_SPAdes_re-assembly_contigs.fa_assembly.RAST.CDS.162_mRNA

11. UDP-N-acetyl-D-glucosamine:NAD+ 6-oxidoreductase, EC 1.1.1.136
   H2O + 2 NAD + UDP-N-acetylglucosamine <=> 2 NADH + 3 H+ + UDP-N-acetyl-D-glucosaminouronate  (cytosol)
   Genes: bin26_SPAdes_re-assembly_contigs.fa_assembly.RAST.CDS.169 and bin26_SPAdes_re-assembly_contigs.fa_assembly.RAST.CDS.169_mRNA